GCF_916862475 (apachecolab/GEM-Generation-Pipeline): Tyrosine metabolism
Organism: an organism or community that the file does not name
6 reactions and 4 genes.
The model file names no subsystems; reactions are grouped by the subsystem or pathway that their identifiers have in BiGG, VMH, KEGG or MetaCyc, so a group may be only a fragment of its pathway.

- 3-(4-Hydroxyphenyl)pyruvate + O2 → CO2 + Homogentisate in the cytosol. 4 Hydroxyphenylpyruvateoxygen oxidoreductase (EC 1.13.11.27), encoded by WP_056863647.1.
- Homogentisate + O2 → 4 Maleylacetoacetate + H+ in the cytosol. Homogentisateoxygen 1 2 oxidoreductase  decyclizing (EC 1.13.11.5), encoded by WP_228941285.1.
- 4 Maleylacetoacetate → 4 Fumarylacetoacetate in the cytosol. Maleylacetoacetate isomerase (EC 5.2.1.2), no gene assigned.
- 4 Fumarylacetoacetate + H2O → Acetoacetate + Fumarate + H+ in the cytosol. Fumarylacetoacetase (EC 3.7.1.2), encoded by WP_228943545.1.
- 2-Hydroxyhepta-2-4-dienedioate ⇌ 2-Oxohept-3-ene-1,7-dioate in the cytosol. 2-hydroxyhepta-2,4-diene-1,7-dioate isomerase, encoded by WP_228943191.1.
- 2-Oxohept-3-ene-1,7-dioate + H2O → 2,4-Dihydroxyhept-2-enedioate in the cytosol. 2-oxo-hept-3-ene-1,7-dioate hydratase (EC 4.2.1.-), no gene assigned.